iYL1228 strain model KP9721: Cysteine Metabolism
Organism: Klebsiella pneumoniae strain KP9721
12 reactions and 22 genes.

1. Alanyl aminopeptidase (cys-gly), EC 3.4.11.1, 3.4.11.2, 3.4.11.23
   Cys Gly C5H10N2O3S + H2O => L-Cysteine + Glycine  (cytosol)
   Genes: pepA [KPN_04665] or pepB [KPN_02855] or pepN [KPN_00968] or iscS [KPN_02862]

2. Cysteine Desulfhydrase, EC 4.4.1.1, 4.4.1.28, 4.4.1.8
   L-Cysteine + H2O => Hydrogen sulfide + Ammonium + Pyruvate  (cytosol)
   Genes: metC [KPN_03428]

3. Cysteine synthase, EC 2.5.1.47, 2.5.1.65
   O-Acetyl-L-serine + Hydrogen sulfide => Acetate + L-Cysteine + H+  (cytosol)
   Genes: cysM [KPN_02769] or cysK [KPN_02761] or KPN_00409

4. D-cysteine desulfhydrase, EC 4.4.1.15
   D-Cysteine + H2O => Hydrogen sulfide + Ammonium + Pyruvate  (cytosol)
   Genes: yedO [KPN_02417]

5. L-cysteine sulfinic acid desulfurase, EC 4.1.1.12, 4.4.1.1
   3-Sulfino-L-alanine + 2 H+ => L-Alanine + Sulfur dioxide  (cytosol)
   Genes: csdA [KPN_03161]

6. 3-mercaptopyruvate sulfurtransferase, EC 2.8.1.2
   Hydrogen cyanide + Mercaptopyruvate => H+ + Pyruvate + Thiocyanate  (cytosol)
   Genes: sseA [KPN_02851]

7. Sulfate adenyltransferase, EC 2.7.7.4
   ATP C10H12N5O13P3 + GTP C10H12N5O14P3 + H2O + Sulfate => Adenosine 5'-phosphosulfate + GDP C10H12N5O11P2 + Phosphate + Diphosphate  (cytosol)
   Genes: cysN [KPN_03113] and cysD [KPN_03114]

8. Adenylyl-sulfate kinase, EC 2.7.1.25
   Adenosine 5'-phosphosulfate + ATP C10H12N5O13P3 => ADP C10H12N5O10P2 + H+ + 3'-Phosphoadenylyl sulfate  (cytosol)
   Genes: cysC [KPN_03112]

9. Phosphoadenylyl-sulfate reductase (thioredoxin), EC 1.8.4.8
   3'-Phosphoadenylyl sulfate + Reduced thioredoxin => 2 H+ + Adenosine 3',5'-bisphosphate + Sulfite + Oxidized thioredoxin  (cytosol)
   Genes: (cysH [KPN_03117] and trxC [KPN_02905]) or (cysH [KPN_03117] and trxA [KPN_04282])

10. Sulfite reductase (NADPH2), EC 1.8.1.2
   5 H+ + 3 NADPH + Sulfite => 3 H2O + Hydrogen sulfide + 3 NADP+  (cytosol)
   Genes: cysJ [KPN_03119] and cysI [KPN_03118]

11. Phosphoadenylyl-sulfate reductase (glutaredoxin), EC 1.8.4.8
   Glutaredoxin (reduced) + 3'-Phosphoadenylyl sulfate => Glutaredoxin (oxidized) + 2 H+ + Adenosine 3',5'-bisphosphate + Sulfite  (cytosol)
   Genes: (cysH [KPN_03117] and ydhD [KPN_01992]) or cysH [KPN_03117] or (cysH [KPN_03117] and grxC [KPN_03954])

12. Serine O-acetyltransferase, EC 2.3.1.30
   Acetyl-CoA + L-Serine <=> O-Acetyl-L-serine + CoA  (cytosol)
   Genes: cysE [KPN_03951]